Lactobacillus plantarum WCFS1 (zimmmermann-kogadeeva-group/GEMsembler): Exchange/demand reaction (part 2 of 2)
Organism: Lactiplantibacillus plantarum WCFS1
448 reactions and 115 genes.

reaction | equation | compartment | EC | gene rule | PMID
EX_MGlcn61(e): mucin-type O-glycan No 61 exchange | mucin-type O-glycan No 61 <=> | extracellular | - | exchange_reaction | -
EX_MGlcn61_rl(e): released mucin-type O-glycan No 61 exchange | released mucin-type O-glycan No 61 <=> | extracellular | - | exchange_reaction | -
EX_MGlcn64(e): mucin-type O-glycan No 64 exchange | mucin-type O-glycan No 64 <=> | extracellular | - | exchange_reaction | -
EX_MGlcn64_rl(e): released mucin-type O-glycan No 64 exchange | released mucin-type O-glycan No 64 <=> | extracellular | - | exchange_reaction | -
EX_MGlcn65(e): mucin-type O-glycan No 65 exchange | mucin-type O-glycan No 65 <=> | extracellular | - | exchange_reaction | -
EX_MGlcn65_rl(e): released mucin-type O-glycan No 65 exchange | released mucin-type O-glycan No 65 <=> | extracellular | - | exchange_reaction | -
EX_MGlcn66(e): mucin-type O-glycan No 66 exchange | mucin-type O-glycan No 66 <=> | extracellular | - | exchange_reaction | -
EX_MGlcn66_rl(e): released mucin-type O-glycan No 66 exchange | released mucin-type O-glycan No 66 <=> | extracellular | - | exchange_reaction | -
EX_MGlcn68(e): mucin-type O-glycan No 68 exchange | mucin-type O-glycan No 68 <=> | extracellular | - | exchange_reaction | -
EX_MGlcn68_rl(e): released mucin-type O-glycan No 68 exchange | released mucin-type O-glycan No 68 <=> | extracellular | - | exchange_reaction | -
EX_MGlcn69(e): mucin-type O-glycan No 69 exchange | mucin-type O-glycan No 69 <=> | extracellular | - | exchange_reaction | -
EX_MGlcn69_rl(e): released mucin-type O-glycan No 69 exchange | released mucin-type O-glycan No 69 <=> | extracellular | - | exchange_reaction | -
EX_MGlcn6_rl(e): released mucin-type O-glycan No 6 exchange | released mucin-type O-glycan No 6 <=> | extracellular | - | exchange_reaction | -
EX_MGlcn70(e): mucin-type O-glycan No 70 exchange | mucin-type O-glycan No 70 <=> | extracellular | - | exchange_reaction | -
EX_MGlcn70_rl(e): released mucin-type O-glycan No 70 exchange | released mucin-type O-glycan No 70 <=> | extracellular | - | exchange_reaction | -
EX_MGlcn71(e): mucin-type O-glycan No 71 exchange | mucin-type O-glycan No 71 <=> | extracellular | - | exchange_reaction | -
EX_MGlcn71_rl(e): released mucin-type O-glycan No 71 exchange | released mucin-type O-glycan No 71 <=> | extracellular | - | exchange_reaction | -
EX_MGlcn72(e): mucin-type O-glycan No 72 exchange | mucin-type O-glycan No 72 <=> | extracellular | - | exchange_reaction | -
EX_MGlcn72_rl(e): released mucin-type O-glycan No 72 exchange | released mucin-type O-glycan No 72 <=> | extracellular | - | exchange_reaction | -
EX_MGlcn74(e): mucin-type O-glycan No 74 exchange | mucin-type O-glycan No 74 <=> | extracellular | - | exchange_reaction | -
EX_MGlcn74_rl(e): released mucin-type O-glycan No 74 exchange | released mucin-type O-glycan No 74 <=> | extracellular | - | exchange_reaction | -
EX_MGlcn75(e): mucin-type O-glycan No 75 exchange | mucin-type O-glycan No 75 <=> | extracellular | - | exchange_reaction | -
EX_MGlcn75_rl(e): released mucin-type O-glycan No 75 exchange | released mucin-type O-glycan No 75 <=> | extracellular | - | exchange_reaction | -
EX_MGlcn77(e): mucin-type O-glycan No 77 exchange | mucin-type O-glycan No 77 <=> | extracellular | - | exchange_reaction | -
EX_MGlcn77_rl(e): released mucin-type O-glycan No 77 exchange | released mucin-type O-glycan No 77 <=> | extracellular | - | exchange_reaction | -
EX_MGlcn78(e): mucin-type O-glycan No 78 exchange | mucin-type O-glycan No 78 <=> | extracellular | - | exchange_reaction | -
EX_MGlcn78_rl(e): released mucin-type O-glycan No 78 exchange | released mucin-type O-glycan No 78 <=> | extracellular | - | exchange_reaction | -
EX_MGlcn79(e): mucin-type O-glycan No 79 exchange | mucin-type O-glycan No 79 <=> | extracellular | - | exchange_reaction | -
EX_MGlcn79_rl(e): released mucin-type O-glycan No 79 exchange | released mucin-type O-glycan No 79 <=> | extracellular | - | exchange_reaction | -
EX_MGlcn80(e): mucin-type O-glycan No 80 exchange | mucin-type O-glycan No 80 <=> | extracellular | - | exchange_reaction | -
EX_MGlcn80_rl(e): released mucin-type O-glycan No 80 exchange | released mucin-type O-glycan No 80 <=> | extracellular | - | exchange_reaction | -
EX_MGlcn81(e): mucin-type O-glycan No 81 exchange | mucin-type O-glycan No 81 <=> | extracellular | - | exchange_reaction | -
EX_MGlcn81_rl(e): released mucin-type O-glycan No 81 exchange | released mucin-type O-glycan No 81 <=> | extracellular | - | exchange_reaction | -
EX_MGlcn82(e): mucin-type O-glycan No 82 exchange | mucin-type O-glycan No 82 <=> | extracellular | - | exchange_reaction | -
EX_MGlcn82_rl(e): released mucin-type O-glycan No 82 exchange | released mucin-type O-glycan No 82 <=> | extracellular | - | exchange_reaction | -
EX_MGlcn83(e): mucin-type O-glycan No 83 exchange | mucin-type O-glycan No 83 <=> | extracellular | - | exchange_reaction | -
EX_MGlcn83_rl(e): released mucin-type O-glycan No 83 exchange | released mucin-type O-glycan No 83 <=> | extracellular | - | exchange_reaction | -
EX_MGlcn84(e): mucin-type O-glycan No 84 exchange | mucin-type O-glycan No 84 <=> | extracellular | - | exchange_reaction | -
EX_MGlcn84_rl(e): released mucin-type O-glycan No 84 exchange | released mucin-type O-glycan No 84 <=> | extracellular | - | exchange_reaction | -
EX_MGlcn85(e): mucin-type O-glycan No 85 exchange | mucin-type O-glycan No 85 <=> | extracellular | - | exchange_reaction | -
EX_MGlcn85_rl(e): released mucin-type O-glycan No 85 exchange | released mucin-type O-glycan No 85 <=> | extracellular | - | exchange_reaction | -
EX_MGlcn90(e): mucin-type O-glycan No 90 exchange | mucin-type O-glycan No 90 <=> | extracellular | - | exchange_reaction | -
EX_MGlcn90_rl(e): released mucin-type O-glycan No 90 exchange | released mucin-type O-glycan No 90 <=> | extracellular | - | exchange_reaction | -
EX_MGlcn91(e): mucin-type O-glycan No 91 exchange | mucin-type O-glycan No 91 <=> | extracellular | - | exchange_reaction | -
EX_MGlcn91_rl(e): released mucin-type O-glycan No 91 exchange | released mucin-type O-glycan No 91 <=> | extracellular | - | exchange_reaction | -
EX_MGlcn92(e): mucin-type O-glycan No 92 exchange | mucin-type O-glycan No 92 <=> | extracellular | - | exchange_reaction | -
EX_MGlcn92_rl(e): released mucin-type O-glycan No 92 exchange | released mucin-type O-glycan No 92 <=> | extracellular | - | exchange_reaction | -
EX_MGlcn93(e): mucin-type O-glycan No 93 exchange | mucin-type O-glycan No 93 <=> | extracellular | - | exchange_reaction | -
EX_MGlcn93_rl(e): released mucin-type O-glycan No 93 exchange | released mucin-type O-glycan No 93 <=> | extracellular | - | exchange_reaction | -
EX_MGlcn94(e): mucin-type O-glycan No 94 exchange | mucin-type O-glycan No 94 <=> | extracellular | - | exchange_reaction | -
EX_MGlcn94_rl(e): released mucin-type O-glycan No 94 exchange | released mucin-type O-glycan No 94 <=> | extracellular | - | exchange_reaction | -
EX_MGlcn95(e): mucin-type O-glycan No 95 exchange | mucin-type O-glycan No 95 <=> | extracellular | - | exchange_reaction | -
EX_MGlcn95_rl(e): released mucin-type O-glycan No 95 exchange | released mucin-type O-glycan No 95 <=> | extracellular | - | exchange_reaction | -
EX_MGlcn96(e): mucin-type O-glycan No 96 exchange | mucin-type O-glycan No 96 <=> | extracellular | - | exchange_reaction | -
EX_MGlcn96_rl(e): released mucin-type O-glycan No 96 exchange | released mucin-type O-glycan No 96 <=> | extracellular | - | exchange_reaction | -
EX_MGlcn97(e): mucin-type O-glycan No 97 exchange | mucin-type O-glycan No 97 <=> | extracellular | - | exchange_reaction | -
EX_MGlcn97_rl(e): released mucin-type O-glycan No 97 exchange | released mucin-type O-glycan No 97 <=> | extracellular | - | exchange_reaction | -
EX_MGlcn98(e): mucin-type O-glycan No 98 exchange | mucin-type O-glycan No 98 <=> | extracellular | - | exchange_reaction | -
EX_MGlcn98_rl(e): released mucin-type O-glycan No 98 exchange | released mucin-type O-glycan No 98 <=> | extracellular | - | exchange_reaction | -
EX_MGlcn99(e): mucin-type O-glycan No 99 exchange | mucin-type O-glycan No 99 <=> | extracellular | - | exchange_reaction | -
EX_MGlcn99_rl(e): released mucin-type O-glycan No 99 exchange | released mucin-type O-glycan No 99 <=> | extracellular | - | exchange_reaction | -
EX_T_antigen(e): T antigen (core 1) exchange | T antigen (core 1) <=> | extracellular | - | exchange_reaction | -
EX_Tn_antigen(e): Tn_antigen (mucin O-glycan) exchange | Tn antigen <=> | extracellular | - | exchange_reaction | -
EX_acgal(e): N-acetylgalactosamine exchange | N-acetyl-D-galactosamine <=> | extracellular | - | exchange_reaction | -
EX_acgam(e): N-Acetyl-D-glucosamine exchange | N-acetyl-D-glucosamine <=> | extracellular | - | exchange_reaction | -
EX_acnam(e): N-Acetylneuraminate exchange | N-acetylneuraminate <=> | extracellular | - | exchange_reaction | -
EX_acnam2a6agal(e): Alpha-2,6-N-acetylneuraminate-N-acetylgalactosamine exchange | Alpha-2,6-N-acetylneuraminate-N-acetylgalactosamine <=> | extracellular | - | exchange_reaction | -
EX_agam1b3agal(e): Beta-1,3-N-acetylglucosamine-N-acetylgalactosamine exchange | Beta-1,3-N-acetylglucosamine-N-acetylgalactosamine <=> | extracellular | - | exchange_reaction | -
EX_agam1b6agal(e): Beta-1,6-N-acetylglucosamine-N-acetylgalactosamine exchange | Beta-1,6-N-acetylglucosamine-N-acetylgalactosamine <=> | extracellular | - | exchange_reaction | -
EX_core2(e): Core2 (mucin O-glycan) exchange | Core 2 <=> | extracellular | - | exchange_reaction | -
EX_core2_rl(e): released Core 2 exchange | released Core 2 <=> | extracellular | - | exchange_reaction | -
EX_core3(e): Core3 (mucin O-glycan) exchange | Core 3 <=> | extracellular | - | exchange_reaction | -
EX_core6(e): Core6 (mucin O-glycan) exchange | Core 6 <=> | extracellular | - | exchange_reaction | -
EX_core8(e): Core 8 exchange | Core 8 <=> | extracellular | - | exchange_reaction | -
EX_f1a(e): F1alpha (mucin O-glycan) exchange | F1alpha <=> | extracellular | - | exchange_reaction | -
EX_f1a_rl(e): released F1alpha antigen exchange | released F1alpha antigen <=> | extracellular | - | exchange_reaction | -
EX_gal(e): exchange reaction for D-Galactose | D-Galactose <=> | extracellular | - | exchange_reaction | -
EX_gal1a3acgal(e): Alpha-1,3-Galactose-N-acetylgalactosamine exchange | Alpha-1,3-Galactose-N-acetylgalactosamine <=> | extracellular | - | exchange_reaction | -
EX_gal1b3acgal(e): Beta-1,3-Galactose-N-acetylgalactosamine exchange | Beta-1,3-Galactose-N-acetylgalactosamine <=> | extracellular | - | exchange_reaction | -
EX_h(e): exchange reaction for proton | H+ <=> | extracellular | - | exchange_reaction | -
EX_h2o(e): H2O exchange | H2O <=> | extracellular | - | exchange_reaction | -
EX_lac_L(e): L-Lactate exchange | (S)-lactate <=> | extracellular | - | exchange_reaction | -
EX_na1(e): exchange reaction for Sodium | Sodium <=> | extracellular | - | exchange_reaction | -
EX_sTn_antigen(e): sialyl-Tn antigen exchange | sialyl-Tn antigen <=> | extracellular | - | exchange_reaction | -
dreplication: DNA replication | => DNA replication | cytoplasm | - | 220668.9.peg.1 and 220668.9.peg.1273 and 220668.9.peg.1363 and 220668.9.peg.1379 and 220668.9.peg.1551 and 220668.9.peg.1552 and 220668.9.peg.1559 and 220668.9.peg.1583 and 220668.9.peg.1592 and 220668.9.peg.1593 and 220668.9.peg.1600 and 220668.9.peg.1657 and 220668.9.peg.1802 and 220668.9.peg.2 and 220668.9.peg.5 and 220668.9.peg.586 and 220668.9.peg.592 and 220668.9.peg.6 and 220668.9.peg.8 and 220668.9.peg.965 and 220668.9.peg.966 | -
pbiosynthesis: Protein biosynthesis | => Protein biosynthesis | cytoplasm | - | (220668.9.peg.11 and 220668.9.peg.1110 and 220668.9.peg.1165 and 220668.9.peg.1274 and 220668.9.peg.1276 and 220668.9.peg.1277 and 220668.9.peg.1294 and 220668.9.peg.1311 and 220668.9.peg.1312 and 220668.9.peg.1321 and 220668.9.peg.1341 and 220668.9.peg.1343 and 220668.9.peg.1364 and 220668.9.peg.1372 and 220668.9.peg.1383 and 220668.9.peg.1387 and 220668.9.peg.1468 and 220668.9.peg.1658 and 220668.9.peg.1659 and 220668.9.peg.1666 and 220668.9.peg.1673 and 220668.9.peg.1674 and 220668.9.peg.1733 and 220668.9.peg.1740 and 220668.9.peg.1800 and 220668.9.peg.1801 and 220668.9.peg.1848 and 220668.9.peg.1871 and 220668.9.peg.1927 and 220668.9.peg.1963 and 220668.9.peg.1970 and 220668.9.peg.2350 and 220668.9.peg.3082 and 220668.9.peg.354 and 220668.9.peg.374 and 220668.9.peg.413 and 220668.9.peg.421 and 220668.9.peg.451 and 220668.9.peg.456 and 220668.9.peg.509 and 220668.9.peg.510 and 220668.9.peg.515 and 220668.9.peg.520 and 220668.9.peg.521 and 220668.9.peg.522 and 220668.9.peg.7 and 220668.9.peg.813 and 220668.9.peg.858 and 220668.9.peg.866 and 220668.9.peg.867 and 220668.9.peg.870 and 220668.9.peg.871 and 220668.9.peg.872 and 220668.9.peg.873 and 220668.9.peg.874 and 220668.9.peg.875 and 220668.9.peg.876 and 220668.9.peg.877 and 220668.9.peg.878 and 220668.9.peg.879 and 220668.9.peg.880 and 220668.9.peg.881 and 220668.9.peg.882 and 220668.9.peg.883 and 220668.9.peg.884 and 220668.9.peg.885 and 220668.9.peg.886 and 220668.9.peg.887 and 220668.9.peg.888 and 220668.9.peg.889 and 220668.9.peg.890 and 220668.9.peg.894 and 220668.9.peg.895 and 220668.9.peg.896 and 220668.9.peg.898 and 220668.9.peg.9 and 220668.9.peg.912 and 220668.9.peg.913 and 220668.9.peg.968 and 220668.9.peg.969 and 220668.9.peg.970) or (220668.9.peg.11 and 220668.9.peg.1110 and 220668.9.peg.1165 and 220668.9.peg.1274 and 220668.9.peg.1276 and 220668.9.peg.1277 and 220668.9.peg.1294 and 220668.9.peg.1311 and 220668.9.peg.1312 and 220668.9.peg.1321 and 220668.9.peg.1341 and 220668.9.peg.1343 and 220668.9.peg.1364 and 220668.9.peg.1372 and 220668.9.peg.1383 and 220668.9.peg.1387 and 220668.9.peg.1468 and 220668.9.peg.1658 and 220668.9.peg.1659 and 220668.9.peg.1666 and 220668.9.peg.1673 and 220668.9.peg.1674 and 220668.9.peg.1733 and 220668.9.peg.1740 and 220668.9.peg.1800 and 220668.9.peg.1801 and 220668.9.peg.1848 and 220668.9.peg.1927 and 220668.9.peg.1963 and 220668.9.peg.1970 and 220668.9.peg.2350 and 220668.9.peg.3082 and 220668.9.peg.354 and 220668.9.peg.374 and 220668.9.peg.413 and 220668.9.peg.421 and 220668.9.peg.451 and 220668.9.peg.456 and 220668.9.peg.509 and 220668.9.peg.510 and 220668.9.peg.520 and 220668.9.peg.521 and 220668.9.peg.522 and 220668.9.peg.7 and 220668.9.peg.866 and 220668.9.peg.867 and 220668.9.peg.870 and 220668.9.peg.871 and 220668.9.peg.872 and 220668.9.peg.873 and 220668.9.peg.874 and 220668.9.peg.875 and 220668.9.peg.876 and 220668.9.peg.877 and 220668.9.peg.878 and 220668.9.peg.879 and 220668.9.peg.880 and 220668.9.peg.881 and 220668.9.peg.882 and 220668.9.peg.883 and 220668.9.peg.884 and 220668.9.peg.885 and 220668.9.peg.886 and 220668.9.peg.887 and 220668.9.peg.888 and 220668.9.peg.889 and 220668.9.peg.890 and 220668.9.peg.894 and 220668.9.peg.895 and 220668.9.peg.896 and 220668.9.peg.898 and 220668.9.peg.9 and 220668.9.peg.912 and 220668.9.peg.913 and 220668.9.peg.968 and 220668.9.peg.969 and 220668.9.peg.970) or (220668.9.peg.11 and 220668.9.peg.1110 and 220668.9.peg.1165 and 220668.9.peg.1274 and 220668.9.peg.1276 and 220668.9.peg.1277 and 220668.9.peg.1294 and 220668.9.peg.1311 and 220668.9.peg.1312 and 220668.9.peg.1321 and 220668.9.peg.1341 and 220668.9.peg.1343 and 220668.9.peg.1364 and 220668.9.peg.1372 and 220668.9.peg.1383 and 220668.9.peg.1387 and 220668.9.peg.1468 and 220668.9.peg.1658 and 220668.9.peg.1659 and 220668.9.peg.1666 and 220668.9.peg.1673 and 220668.9.peg.1674 and 220668.9.peg.1733 and 220668.9.peg.1740 and 220668.9.peg.1800 and 220668.9.peg.1801 and 220668.9.peg.1848 and 220668.9.peg.1927 and 220668.9.peg.1963 and 220668.9.peg.1970 and 220668.9.peg.2350 and 220668.9.peg.3082 and 220668.9.peg.354 and 220668.9.peg.374 and 220668.9.peg.421 and 220668.9.peg.451 and 220668.9.peg.456 and 220668.9.peg.509 and 220668.9.peg.510 and 220668.9.peg.520 and 220668.9.peg.521 and 220668.9.peg.522 and 220668.9.peg.7 and 220668.9.peg.858 and 220668.9.peg.866 and 220668.9.peg.867 and 220668.9.peg.870 and 220668.9.peg.871 and 220668.9.peg.872 and 220668.9.peg.873 and 220668.9.peg.874 and 220668.9.peg.875 and 220668.9.peg.876 and 220668.9.peg.877 and 220668.9.peg.878 and 220668.9.peg.879 and 220668.9.peg.880 and 220668.9.peg.881 and 220668.9.peg.882 and 220668.9.peg.883 and 220668.9.peg.884 and 220668.9.peg.885 and 220668.9.peg.886 and 220668.9.peg.887 and 220668.9.peg.888 and 220668.9.peg.889 and 220668.9.peg.890 and 220668.9.peg.894 and 220668.9.peg.895 and 220668.9.peg.896 and 220668.9.peg.898 and 220668.9.peg.9 and 220668.9.peg.912 and 220668.9.peg.913 and 220668.9.peg.968 and 220668.9.peg.969 and 220668.9.peg.970) or (220668.9.peg.11 and 220668.9.peg.1110 and 220668.9.peg.1165 and 220668.9.peg.1274 and 220668.9.peg.1276 and 220668.9.peg.1277 and 220668.9.peg.1294 and 220668.9.peg.1311 and 220668.9.peg.1312 and 220668.9.peg.1321 and 220668.9.peg.1341 and 220668.9.peg.1343 and 220668.9.peg.1364 and 220668.9.peg.1372 and 220668.9.peg.1383 and 220668.9.peg.1387 and 220668.9.peg.1658 and 220668.9.peg.1659 and 220668.9.peg.1666 and 220668.9.peg.1673 and 220668.9.peg.1674 and 220668.9.peg.1733 and 220668.9.peg.1740 and 220668.9.peg.1800 and 220668.9.peg.1801 and 220668.9.peg.1848 and 220668.9.peg.1927 and 220668.9.peg.1963 and 220668.9.peg.1970 and 220668.9.peg.2350 and 220668.9.peg.3082 and 220668.9.peg.354 and 220668.9.peg.374 and 220668.9.peg.421 and 220668.9.peg.451 and 220668.9.peg.456 and 220668.9.peg.509 and 220668.9.peg.510 and 220668.9.peg.520 and 220668.9.peg.521 and 220668.9.peg.522 and 220668.9.peg.7 and 220668.9.peg.813 and 220668.9.peg.858 and 220668.9.peg.866 and 220668.9.peg.867 and 220668.9.peg.870 and 220668.9.peg.871 and 220668.9.peg.872 and 220668.9.peg.873 and 220668.9.peg.874 and 220668.9.peg.875 and 220668.9.peg.876 and 220668.9.peg.877 and 220668.9.peg.878 and 220668.9.peg.879 and 220668.9.peg.880 and 220668.9.peg.881 and 220668.9.peg.882 and 220668.9.peg.883 and 220668.9.peg.884 and 220668.9.peg.885 and 220668.9.peg.886 and 220668.9.peg.887 and 220668.9.peg.888 and 220668.9.peg.889 and 220668.9.peg.890 and 220668.9.peg.894 and 220668.9.peg.895 and 220668.9.peg.896 and 220668.9.peg.898 and 220668.9.peg.9 and 220668.9.peg.912 and 220668.9.peg.913 and 220668.9.peg.968 and 220668.9.peg.969 and 220668.9.peg.970) or (220668.9.peg.11 and 220668.9.peg.1110 and 220668.9.peg.1165 and 220668.9.peg.1274 and 220668.9.peg.1276 and 220668.9.peg.1277 and 220668.9.peg.1294 and 220668.9.peg.1311 and 220668.9.peg.1312 and 220668.9.peg.1341 and 220668.9.peg.1343 and 220668.9.peg.1364 and 220668.9.peg.1372 and 220668.9.peg.1383 and 220668.9.peg.1387 and 220668.9.peg.1468 and 220668.9.peg.1658 and 220668.9.peg.1659 and 220668.9.peg.1666 and 220668.9.peg.1673 and 220668.9.peg.1674 and 220668.9.peg.1733 and 220668.9.peg.1740 and 220668.9.peg.1800 and 220668.9.peg.1801 and 220668.9.peg.1848 and 220668.9.peg.1927 and 220668.9.peg.1963 and 220668.9.peg.1970 and 220668.9.peg.2350 and 220668.9.peg.3082 and 220668.9.peg.354 and 220668.9.peg.374 and 220668.9.peg.413 and 220668.9.peg.421 and 220668.9.peg.451 and 220668.9.peg.456 and 220668.9.peg.509 and 220668.9.peg.510 and 220668.9.peg.515 and 220668.9.peg.520 and 220668.9.peg.521 and 220668.9.peg.522 and 220668.9.peg.7 and 220668.9.peg.866 and 220668.9.peg.867 and 220668.9.peg.870 and 220668.9.peg.871 and 220668.9.peg.872 and 220668.9.peg.873 and 220668.9.peg.874 and 220668.9.peg.875 and 220668.9.peg.876 and 220668.9.peg.877 and 220668.9.peg.878 and 220668.9.peg.879 and 220668.9.peg.880 and 220668.9.peg.881 and 220668.9.peg.882 and 220668.9.peg.883 and 220668.9.peg.884 and 220668.9.peg.885 and 220668.9.peg.886 and 220668.9.peg.887 and 220668.9.peg.888 and 220668.9.peg.889 and 220668.9.peg.890 and 220668.9.peg.894 and 220668.9.peg.895 and 220668.9.peg.896 and 220668.9.peg.898 and 220668.9.peg.9 and 220668.9.peg.912 and 220668.9.peg.913 and 220668.9.peg.968 and 220668.9.peg.969 and 220668.9.peg.970) or (220668.9.peg.11 and 220668.9.peg.1110 and 220668.9.peg.1165 and 220668.9.peg.1274 and 220668.9.peg.1276 and 220668.9.peg.1277 and 220668.9.peg.1294 and 220668.9.peg.1311 and 220668.9.peg.1312 and 220668.9.peg.1341 and 220668.9.peg.1343 and 220668.9.peg.1364 and 220668.9.peg.1372 and 220668.9.peg.1383 and 220668.9.peg.1387 and 220668.9.peg.1468 and 220668.9.peg.1658 and 220668.9.peg.1659 and 220668.9.peg.1666 and 220668.9.peg.1673 and 220668.9.peg.1674 and 220668.9.peg.1733 and 220668.9.peg.1740 and 220668.9.peg.1800 and 220668.9.peg.1801 and 220668.9.peg.1848 and 220668.9.peg.1927 and 220668.9.peg.1963 and 220668.9.peg.1970 and 220668.9.peg.2350 and 220668.9.peg.3082 and 220668.9.peg.354 and 220668.9.peg.374 and 220668.9.peg.421 and 220668.9.peg.451 and 220668.9.peg.456 and 220668.9.peg.509 and 220668.9.peg.510 and 220668.9.peg.515 and 220668.9.peg.520 and 220668.9.peg.521 and 220668.9.peg.522 and 220668.9.peg.7 and 220668.9.peg.858 and 220668.9.peg.866 and 220668.9.peg.867 and 220668.9.peg.870 and 220668.9.peg.871 and 220668.9.peg.872 and 220668.9.peg.873 and 220668.9.peg.874 and 220668.9.peg.875 and 220668.9.peg.876 and 220668.9.peg.877 and 220668.9.peg.878 and 220668.9.peg.879 and 220668.9.peg.880 and 220668.9.peg.881 and 220668.9.peg.882 and 220668.9.peg.883 and 220668.9.peg.884 and 220668.9.peg.885 and 220668.9.peg.886 and 220668.9.peg.887 and 220668.9.peg.888 and 220668.9.peg.889 and 220668.9.peg.890 and 220668.9.peg.894 and 220668.9.peg.895 and 220668.9.peg.896 and 220668.9.peg.898 and 220668.9.peg.9 and 220668.9.peg.912 and 220668.9.peg.913 and 220668.9.peg.968 and 220668.9.peg.969 and 220668.9.peg.970) or (220668.9.peg.11 and 220668.9.peg.1110 and 220668.9.peg.1165 and 220668.9.peg.1274 and 220668.9.peg.1276 and 220668.9.peg.1277 and 220668.9.peg.1294 and 220668.9.peg.1311 and 220668.9.peg.1312 and 220668.9.peg.1341 and 220668.9.peg.1343 and 220668.9.peg.1364 and 220668.9.peg.1372 and 220668.9.peg.1383 and 220668.9.peg.1387 and 220668.9.peg.1658 and 220668.9.peg.1659 and 220668.9.peg.1666 and 220668.9.peg.1673 and 220668.9.peg.1674 and 220668.9.peg.1733 and 220668.9.peg.1740 and 220668.9.peg.1800 and 220668.9.peg.1801 and 220668.9.peg.1848 and 220668.9.peg.1927 and 220668.9.peg.1963 and 220668.9.peg.1970 and 220668.9.peg.2350 and 220668.9.peg.3082 and 220668.9.peg.354 and 220668.9.peg.374 and 220668.9.peg.413 and 220668.9.peg.421 and 220668.9.peg.451 and 220668.9.peg.456 and 220668.9.peg.509 and 220668.9.peg.510 and 220668.9.peg.515 and 220668.9.peg.520 and 220668.9.peg.521 and 220668.9.peg.522 and 220668.9.peg.7 and 220668.9.peg.813 and 220668.9.peg.866 and 220668.9.peg.867 and 220668.9.peg.870 and 220668.9.peg.871 and 220668.9.peg.872 and 220668.9.peg.873 and 220668.9.peg.874 and 220668.9.peg.875 and 220668.9.peg.876 and 220668.9.peg.877 and 220668.9.peg.878 and 220668.9.peg.879 and 220668.9.peg.880 and 220668.9.peg.881 and 220668.9.peg.882 and 220668.9.peg.883 and 220668.9.peg.884 and 220668.9.peg.885 and 220668.9.peg.886 and 220668.9.peg.887 and 220668.9.peg.888 and 220668.9.peg.889 and 220668.9.peg.890 and 220668.9.peg.894 and 220668.9.peg.895 and 220668.9.peg.896 and 220668.9.peg.898 and 220668.9.peg.9 and 220668.9.peg.912 and 220668.9.peg.913 and 220668.9.peg.968 and 220668.9.peg.969 and 220668.9.peg.970) or (220668.9.peg.11 and 220668.9.peg.1110 and 220668.9.peg.1165 and 220668.9.peg.1274 and 220668.9.peg.1276 and 220668.9.peg.1277 and 220668.9.peg.1294 and 220668.9.peg.1311 and 220668.9.peg.1312 and 220668.9.peg.1341 and 220668.9.peg.1343 and 220668.9.peg.1364 and 220668.9.peg.1372 and 220668.9.peg.1383 and 220668.9.peg.1387 and 220668.9.peg.1658 and 220668.9.peg.1659 and 220668.9.peg.1666 and 220668.9.peg.1673 and 220668.9.peg.1674 and 220668.9.peg.1733 and 220668.9.peg.1740 and 220668.9.peg.1800 and 220668.9.peg.1801 and 220668.9.peg.1848 and 220668.9.peg.1927 and 220668.9.peg.1963 and 220668.9.peg.1970 and 220668.9.peg.2350 and 220668.9.peg.3082 and 220668.9.peg.354 and 220668.9.peg.374 and 220668.9.peg.421 and 220668.9.peg.451 and 220668.9.peg.456 and 220668.9.peg.509 and 220668.9.peg.510 and 220668.9.peg.515 and 220668.9.peg.520 and 220668.9.peg.521 and 220668.9.peg.522 and 220668.9.peg.7 and 220668.9.peg.813 and 220668.9.peg.858 and 220668.9.peg.866 and 220668.9.peg.867 and 220668.9.peg.870 and 220668.9.peg.871 and 220668.9.peg.872 and 220668.9.peg.873 and 220668.9.peg.874 and 220668.9.peg.875 and 220668.9.peg.876 and 220668.9.peg.877 and 220668.9.peg.878 and 220668.9.peg.879 and 220668.9.peg.880 and 220668.9.peg.881 and 220668.9.peg.882 and 220668.9.peg.883 and 220668.9.peg.884 and 220668.9.peg.885 and 220668.9.peg.886 and 220668.9.peg.887 and 220668.9.peg.888 and 220668.9.peg.889 and 220668.9.peg.890 and 220668.9.peg.894 and 220668.9.peg.895 and 220668.9.peg.896 and 220668.9.peg.898 and 220668.9.peg.9 and 220668.9.peg.912 and 220668.9.peg.913 and 220668.9.peg.968 and 220668.9.peg.969 and 220668.9.peg.970) | -
rtranscription: RNA transcription | => RNA transcription | cytoplasm | - | 220668.9.peg.1378 and 220668.9.peg.1386 and 220668.9.peg.1579 and 220668.9.peg.1656 and 220668.9.peg.1728 and 220668.9.peg.1867 and 220668.9.peg.30 and 220668.9.peg.3081 and 220668.9.peg.31 and 220668.9.peg.863 and 220668.9.peg.864 and 220668.9.peg.897 | -
Boundary reactions, cytoplasm, leaves the system: 2-(Hydroxymethyl)phenol; 4-Hydroxy-benzyl alcohol; S-Adenosyl-4-methylthio-2-oxobutanoate; glycolaldehyde; Hydroquinone; Biotin; 5-Deoxyadenosine.
Boundary reactions, cytoplasm, both ways: 4,5-dihydroxy-2,3-pentanedione; Produced biomass; Sulfur.
Boundary reactions, extracellular, both ways: Propane-1,3-diol; (3,4-dihydroxyphenyl)acetate; 3-Hydroxyphenylacetate; 4-Aminobutanoate; 4-Aminobenzoate; 5-Methyltetrahydrofolate; chenodeoxycholate; acetate; acetaldehyde; 2-Oxoglutarate; D-alanine; L-alanine; L-alanyl-L-aspartate; L-alanyl-L-glutamine; L-alanyl-L-glutamate; L-alanylglycine; L-alanyl-L-histidine; L-alanyl-L-leucine; L-alanyl-L-threonine; Allantoin; L-arabinose; Arbutin; L-asparagine; arsenite; arsenate; L-aspartate(1-); Biotin; calcium(2+); Cadmium; cellobiose; L-cysteinylglycine; Choline; Cholate; Choline sulfate; Citrate; Chloride; carbon dioxide; Co2+; L-Carnitine; cytosine; Cu2+; L-cysteine; laurate; Dextrin; glycochenodeoxycholate; 2-deoxy-D-ribose; ethanol; Fe2+; Fe3+; Ferrichrome; Folate; Formate; D-Fructose; galactitol; glycolaldehyde; glycocholate; D-glucose; D-gluconate; L-glutamine; L-glutamate(1-); Glycine; Glycyl-L-asparagine; Glycyl-L-aspartate; glycine betaine; Glycerol; Glycerol 3-phosphate; Gly-Cys; Glycyl-L-glutamine; Glycyl-L-glutamate; Glycylleucine; Glycyl-L-methionine; Glycylphenylalanine; Glycylproline; Glycyl-L-tyrosine; Hydrogen; Hydrogen sulfide; Hexadecanoate (n-C16:0); Hg2+; L-histidine; Hypoxanthine; L-isoleucine; indole-3-acetate; myo-inositol; potassium; Kestose (2 fru, 1 glc inulin-type fructo-oligosaccharide); Kestopentaose (4 fru, 1 glc inulin-type fructo-oligosaccharide); Kestotetraose (3 fru, 1 glc inulin-type fructo-oligosaccharide); (R)-lactate; Lactose; L-leucine; L-lysinium(1+); (S)-malate(2-); Maltose; Maltohexaose; maltotriose; D-Mannose; mannotriose (beta-1,4); Melibiose; D-Methionine; L-methionine; L-methionyl-L-alanine; L-methionine-R-sulfoxide; L-Methionine Sulfoxide; magnesium; Mn2+; D-Mannitol; Nicotinate; Ammonium; NMN; Nitrite; Nitrate; O2; octadecanoate (n-C18:0); oxalate(2-); Lead; L-phenylalanine; hydrogenphosphate; (R)-Pantothenate; L-proline; Putrescine; Pyridoxamine; Pyridoxal; Raffinose; D-ribose; Riboflavin; Salicin; D-glucitol; D-serine; L-serine; sulfate; Spermidine; Stachyose; Succinate; Sucrose; Taurine; taurocholate; taurochenodeoxycholate; 5,6,7,8-Tetrahydrofolate; Thiamin; L-threonine; Trehalose; tetradecanoate (n-C14:0); L-tyrosine; uracil; Urea; L-valine; Xanthine; aldehydo-D-xylose; Zinc.